One subsystem of AGORA 1.03 Fusobacterium ulcerans ATCC 49185, a genome-scale metabolic model of Fusobacterium ulcerans ATCC 49185: 14 reactions and 16 genes.

1. Deoxyribokinase, EC 2.7.1.15
   ATP + 2-deoxy-D-ribose → 2-deoxy-D-ribose 5-phosphate(2-) + ADP + proton  (cytosol)
   Genes: 469617.3.peg.1633 or 469617.3.peg.2336

2. 2-Deoxy-D-ribose-5-phosphate acetaldehyde-lyase
   2-deoxy-D-ribose 5-phosphate(2-) ⇌ acetaldehyde + Glyceraldehyde 3-phosphate  (cytosol)
   Genes: 469617.3.peg.1022

3. 2-dehydro-3-deoxy-D-gluconate-6-phosphate
   2-Dehydro-3-deoxy-D-gluconate 6-phosphate ⇌ Glyceraldehyde 3-phosphate + pyruvate  (cytosol)
   Genes: 469617.3.peg.1272 or 469617.3.peg.1829

4. Transketolase, EC 2.2.1.1
   alpha-D-Ribose 5-phosphate + D-xylulose 5-phosphate(2-) ⇌ Glyceraldehyde 3-phosphate + Sedoheptulose 7-phosphate  (cytosol)
   Genes: 469617.3.peg.2385 and 469617.3.peg.2386

5. Transketolase, EC 2.2.1.1
   D-Erythrose 4-phosphate + D-xylulose 5-phosphate(2-) ⇌ D-Fructose 6-phosphate + Glyceraldehyde 3-phosphate  (cytosol)
   Genes: 469617.3.peg.2385 and 469617.3.peg.2386

6. ATPSedoheptulose 7-phosphate 1-phosphotransferase, EC 2.7.1, 2.7.1.11
   ATP + Sedoheptulose 7-phosphate → ADP + proton + Sedoheptulose 1,7-bisphosphate  (cytosol)
   Genes: 469617.3.peg.857

7. Sedoheptulose 1,7-bisphosphate D-glyceraldehyde-3-phosphate-lyase, EC 4.1.2, 4.1.2.13
   Sedoheptulose 1,7-bisphosphate ⇌ Dihydroxyacetone phosphate + D-Erythrose 4-phosphate  (cytosol)
   Genes: 469617.3.peg.2337 or 469617.3.peg.503 or 469617.3.peg.565

8. 2-Deoxy-D-Ribose 1-Phosphate 1, 5-Phosphomutase Ec:5.4.2.7
   2-Deoxy-D-ribose 1-phosphate ⇌ 2-deoxy-D-ribose 5-phosphate(2-)  (cytosol)
   Genes: 469617.3.peg.1021

9. Gluconate dehydratase
   D-gluconate → 2-Dehydro-3-deoxy-D-gluconate + Water  (cytosol)
   Genes: 469617.3.peg.1278

10. Phosphopentomutase, EC 5.4.2, 5.4.2.2, 5.4.2.7
   alpha-D-Ribose 1-phosphate ⇌ alpha-D-Ribose 5-phosphate  (cytosol)
   Genes: 469617.3.peg.1021

11. Phosphoribosylpyrophosphate Synthetase, EC 2.7.6.1
   ATP + alpha-D-Ribose 5-phosphate ⇌ AMP + proton + 5-Phospho-alpha-D-ribose 1-diphosphate  (cytosol)
   Genes: 469617.3.peg.1317

12. Ribose-5-Phosphate Isomerase, EC 5.3.1.6
   alpha-D-Ribose 5-phosphate ⇌ D-ribulose 5-phosphate(2-)  (cytosol)
   Genes: 469617.3.peg.2814

13. Ribulose 5-Phosphate 3-Epimerase, EC 5.1.3.1
   D-ribulose 5-phosphate(2-) ⇌ D-xylulose 5-phosphate(2-)  (cytosol)
   Genes: 469617.3.peg.1520

14. Ribokinase, EC 2.7.1.15
   ATP + D-ribose → ADP + proton + alpha-D-Ribose 5-phosphate  (cytosol)
   Genes: 469617.3.peg.1633 or 469617.3.peg.2336

Subsystem: Pentose phosphate pathway